One subsystem of AGORA2 Staphylococcus pasteuri SP1, a genome-scale metabolic model of Staphylococcus pasteuri SP1, version 2.01: 22 reactions and 21 genes.

1. Methyltransferase, EC 2.1.1.-
   5 Methyltetrahydropteroyltri L glutamate + S-Adenosyl-L-homocysteine + H+ ⇌ S-Adenosyl-L-methionine + Tetrahydropteroyltri L glutamate  (cytosol)
   Genes: g.208650.CDS.1153

2. Adenosylhomocysteinase, EC 3.3.1.1
   S-Adenosyl-L-homocysteine + H2O ⇌ Adenosine + L-homocysteine  (cytosol)
   Genes: g.208650.CDS.1402

3. Cystathionine Beta-Synthase, EC 4.2.1.22
   L-homocysteine + L-serine → L-cystathionine + H2O  (cytosol)
   Genes: g.208650.CDS.1805 or g.208650.CDS.1805

4. Cystathionine G-Lyase, EC 4.4.1.1
   L-cystathionine + H2O → 2-Oxobutanoate + L-cysteine + Ammonium  (cytosol)
   Genes: g.208650.CDS.1704

5. O-succinylhomoserine lyase (elimination), reversible, EC 4.2.99.9
   H2O + O-Succinyl-L-homoserine ⇌ 2-Oxobutanoate + H+ + Ammonium + Succinate  (cytosol)
   Genes: g.208650.CDS.1316

6. O-succinylhomoserine lyase reversible, EC 4.2.99.9
   L-cysteine + O-Succinyl-L-homoserine ⇌ L-cystathionine + H+ + Succinate  (cytosol)
   Genes: g.208650.CDS.1316

7. cystathionine b-lyase, EC 4.4.1.8
   L-cystathionine + H2O → L-homocysteine + Ammonium + Pyruvate  (cytosol)
   Genes: g.208650.CDS.1225

8. 5 methyltetrahydropteroyltriglutamate homocysteine S methyltransferase, EC 2.1.1.14
   5 Methyltetrahydropteroyltri L glutamate + L-homocysteine → L-methionine + Tetrahydropteroyltri L glutamate  (cytosol)
   Genes: g.208650.CDS.1153

9. Methionine Adenosyltransferase, EC 2.5.1.6
   ATP + H2O + L-methionine → S-Adenosyl-L-methionine + phosphate + Diphosphate  (cytosol)
   Genes: g.208650.CDS.354

10. L-methionine-S-oxide reductase, reversible, EC 1.8.4.13, 1.8.4.14
   L-Methionine Sulfoxide + Reduced thioredoxin ⇌ H2O + L-methionine + Oxidized thioredoxin  (cytosol)
   Genes: g.208650.CDS.1822 or g.208650.CDS.2267 or g.208650.CDS.49

11. cysteine synthase (Thiosulfate), EC 2.5.1.47
   O-Acetyl-L-serine + Reduced thioredoxin + thiosulfate(2-) ⇌ Acetate + L-cysteine + H+ + Sulfite + Oxidized thioredoxin  (cytosol)
   Genes: g.208650.CDS.1348

12. Cysteine Desulfhydrase, EC 4.4.1.1
   L-cysteine + H2O → Hydrogen sulfide + Ammonium + Pyruvate  (cytosol)
   Genes: g.208650.CDS.1704 or g.208650.CDS.1225

13. cysteine synthase, EC 2.5.1.47
   O-Acetyl-L-serine + Hydrogen sulfide → Acetate + L-cysteine + H+  (cytosol)
   Genes: g.208650.CDS.1348

14. O-Acetyl-L-homoserine succinate-lyase (adding cysteine), EC 2.5.1.48
   O-Acetyl-L-homoserine + L-cysteine → Acetate + L-cystathionine + H+  (cytosol)
   Genes: g.208650.CDS.1316

15. S-adenosylhomocysteine nucleosidase reversible, EC 3.2.2.9
   S-Adenosyl-L-homocysteine + H2O ⇌ Adenine + S-Ribosyl-L-homocysteine  (cytosol)
   Genes: g.208650.CDS.907 and g.208650.CDS.907

16. S-ribosylhomocysteine cleavage enzyme, EC 4.4.1.21
   S-Ribosyl-L-homocysteine → 4,5-dihydroxy-2,3-pentanedione + L-homocysteine  (cytosol)
   Genes: g.208650.CDS.343

17. homoserine O-trans-acetylase, EC 2.3.1.31
   Acetyl-CoA + L-homoserine ⇌ O-Acetyl-L-homoserine + CoA  (cytosol)
   Genes: g.208650.CDS.1901 or g.208650.CDS.872

18. 3-Mercaptolactate:NAD+ Oxidoreductase, EC 1.1.1.27
   3-Mercaptolactate + NAD+ ⇌ H+ + 3-mercaptopyruvate + NADH  (cytosol)
   Genes: g.208650.CDS.968

19. 3-Mercaptopyruvate Sulfurtransferase, EC 2.8.1.2
   hydrogen cyanide + 3-mercaptopyruvate → H+ + Pyruvate + thiocyanate  (cytosol)
   Genes: g.208650.CDS.2125

20. RE3009C
   Phosphoadenosine phosphosulfate + Reduced thioredoxin → 2 H+ + adenosine 3,5-bismonophosphate(4-) + Sulfite + Oxidized thioredoxin  (cytosol)
   Genes: g.208650.CDS.1196 and g.208650.CDS.1196

21. Serine acetyltransferase (EC 2.3.1.30)
   Acetyl-CoA + L-serine → O-Acetyl-L-serine + CoA  (cytosol)
   Genes: g.208650.CDS.1042

22. L-Serine Ammonia-Lyase Ec:4.3.1.17
   L-serine → Ammonium + Pyruvate  (cytosol)
   Genes: g.208650.CDS.1409 and g.208650.CDS.1065

Subsystem: Methionine and cysteine metabolism